370_genome (pavan-kumar-s/community_modelling): L-threonine degradation I
Organism: an organism or community that the file does not name
4 reactions and 3 genes.

- L-Serine -> Pyruvate + NH3 in the cytosol. L-serine ammonia-lyase (EC 4.3.1.17, 4.2.1.13), encoded by NODE_3_527812_528996.
- Phosphate + Propionyl-CoA <-> CoA + Propionyl phosphate in the cytosol. propanoyl-CoA:phosphate propanoyltransferase (EC 2.3.1.222), encoded by NODE_1_379275_378313.
- L-Threonine -> NH3 + 2-Oxobutyrate in the cytosol. L-threonine ammonia-lyase (2-oxobutanoate-forming) (EC 4.3.1.19, 4.2.1.16), encoded by NODE_3_527812_528996.
- H+ + ATP + Isobutyrate <-> ADP + 2-Methylpropionyl phosphate in the cytosol. ATP:branched-chain-fatty-acid 1-phosphotransferase (EC 2.7.2.7, 2.7.2.1, 2.7.2.15, 2.7.2.14), encoded by NODE_1_378172_376988.

Genes: NODE_3_527812_528996, NODE_1_379275_378313, NODE_1_378172_376988